bin_207 (David-Lee86/min-com-choc): 2-oxoglutarate decarboxylation to succinyl-CoA
Organism: an organism or community that the file does not name
3 reactions and 4 genes.

1. dihydrolipoamide S-succinyltransferase (RXN0-1147)
   CoA + a [2-oxoglutarate dehydrogenase E2 protein] N6-S-succinyldihydrolipoyl-L-lysine → succinyl-CoA + a [2-oxoglutarate dehydrogenase E2 protein] N6-dihydrolipoyl-L-lysine  (cytosol)
   Genes: bin_207_contig5_368032_369141_+

2. RXN-7716
   a [2-oxoglutarate dehydrogenase E2 protein] N6-dihydrolipoyl-L-lysine + NAD+ → a [2-oxoglutarate dehydrogenase E2 protein] N6-lipoyl-L-lysine + NADH + H+  (cytosol)
   Genes: (bin_207_contig10_320121_320819_-) or (bin_207_contig10_319414_320124_-)

3. 2-ketoglutarate dehydrogenase (2OXOGLUTDECARB-RXN)
   2-oxoglutarate + a [2-oxoglutarate dehydrogenase E2 protein] N6-lipoyl-L-lysine + H+ → a [2-oxoglutarate dehydrogenase E2 protein] N6-S-succinyldihydrolipoyl-L-lysine + CO2  (cytosol)
   Genes: bin_207_contig5_162516_165173_+

Genes: bin_207_contig5_368032_369141_+, bin_207_contig5_162516_165173_+, bin_207_contig10_320121_320819_-, bin_207_contig10_319414_320124_-